One subsystem of 1947433.0 (lanl/friendlyNets), a genome-scale metabolic model of Ruminococcus sp. UBA6407: 3 reactions and 2 genes.
The model file names no subsystems; reactions are grouped by the subsystem or pathway that their identifiers have in BiGG, VMH, KEGG or MetaCyc, so a group may be only a fragment of its pathway.

1. carbonate hydro-lyase (carbon-dioxide-forming), EC 4.2.1.1
   H+ + H2CO3 ⇌ H2O + CO2  (cytosol)
   Genes: MCR5729074.1

2. reduced ferredoxin:dinitrogen oxidoreductase (ATP-hydrolysing), EC 1.18.6.1
   N2 + 16 H2O + 16 ATP + 8 Reducedferredoxin → H2 + 16 ADP + 16 Phosphate + 2 NH3 + 6 H+ + 8 Oxidizedferredoxin  (cytosol)
   Genes: MCR5731312.1

3. carbamate hydro-lyase, EC 3.5.1.110, 4.2.1.104
   Carbamate + 2 H+ → CO2 + NH3  (cytosol)

Subsystem: Nitrogen metabolism